Propanoate metabolism in Hydrogenobaculum sp. (strain Y04AAS1)
Subsystem of Path2Models BMID000000140600, a genome-scale metabolic model of Hydrogenobaculum sp. (strain Y04AAS1). It holds 6 reactions and 13 genes.
The model assigns no subsystems; reactions are grouped by the KEGG pathway of their KEGG reaction, so a group may be only a fragment of its pathway. Arrows are two-way because the pipeline did not curate directions.

1. Acetyl-CoA:carbon-dioxide ligase (ADP-forming) (MNXR358_i), EC 6.4.1.2
   H(+) + malonyl-CoA(5-) + ADP + phosphate <-> acetyl-CoA(4-) + ATP + bicarbonate  (intracellular)
   Genes: HY04AAS1_0355 or HY04AAS1_0829 or HY04AAS1_1026 or HY04AAS1_1377

2. Propionyladenylate:CoA propionyltransferase (MNXR5630_i), EC 6.2.1.1, 6.2.1.17
   H(+) + AMP + propionyl-CoA(4-) <-> CoA + propanoyl-AMP(1-)  (intracellular)
   Genes: HY04AAS1_0089

3. ATP:propanoate adenylyltransferase (MNXR5887_i), EC 2.8.3.1, 6.2.1.1, 6.2.1.17
   H(+) + ATP + propionate <-> diphosphate(3-) + propanoyl-AMP(1-)  (intracellular)
   Genes: HY04AAS1_0089

4. 2-oxobutanoate:ferredoxin 2-oxidoreductase (CoA-propanoylating) (MNXR6978_i), EC 1.2.7.1, 1.2.7.2
   2 H(+) + CO(2) + 2 reduced ferredoxin + propionyl-CoA(4-) <-> CoA + 2-oxobutanoate + 2 oxidized ferredoxin  (intracellular)
   Genes: HY04AAS1_0040 or HY04AAS1_0041 or HY04AAS1_0042 or HY04AAS1_1635 or HY04AAS1_1636 or HY04AAS1_1637

5. Succinate:CoA ligase (ADP-forming) (MNXR4958_i), EC 6.2.1.4, 6.2.1.5
   ADP + phosphate + succinyl-CoA(5-) <-> CoA + succinate(2-) + ATP  (intracellular)
   Genes: HY04AAS1_0924 or HY04AAS1_0925

6. Succinate:CoA ligase (GDP-forming) (MNXR55927_i), EC 6.2.1.4
   H(+) + CoA + succinate(2-) + GTP <-> GDP(2-) + phosphate + succinyl-CoA(5-)  (intracellular)
   Genes: HY04AAS1_0924 or HY04AAS1_0925

Genes: HY04AAS1_0924, HY04AAS1_0925, HY04AAS1_0355, HY04AAS1_0829, HY04AAS1_1026, HY04AAS1_1377, HY04AAS1_0089, HY04AAS1_0040, HY04AAS1_0041, HY04AAS1_0042, HY04AAS1_1635, HY04AAS1_1636, HY04AAS1_1637